Aminosugar metabolism in Escherichia coli BCE034 MS 14
Subsystem of AGORA2 Escherichia coli BCE034 MS 14, a genome-scale metabolic model of Escherichia coli BCE034 MS 14, version 2.01. It holds 18 reactions and 31 genes.

1. N-Acetylneuraminate lyase, EC 4.1.3.3
   N-acetylneuraminate => N-acetyl-D-mannosamine + Pyruvate  (cytosol)
   Genes: (WP_000224721.1 or ECBCE034MS14_RS06170) or (WP_000224721.1 or ECBCE034MS14_RS06170)

2. N-Acetyl-D-Mannosamine Kinase, EC 2.7.1.60
   N-acetyl-D-mannosamine + ATP => N-acetyl-D-mannosamine 6-phosphate(2-) + ADP + H+  (cytosol)
   Genes: ECBCE034MS14_RS06185 or WP_000209003.1

3. N-acetylmannosamine 6-phosphate epimerase, EC 5.1.3.9
   N-acetyl-D-mannosamine 6-phosphate(2-) <=> N-acetyl-D-glucosamine 6-phosphate(2-)  (cytosol)
   Genes: ECBCE034MS14_RS06180 or WP_001331661.1

4. Phosphoacetylglucosamine Mutase, EC 5.4.2.3
   N-acetyl-D-glucosamine 6-phosphate(2-) <=> N-Acetyl-D-glucosamine 1-phosphate  (cytosol)
   Genes: WP_000816471.1 or WP_000090624.1 or ECBCE034MS14_RS00120

5. UDP-N-Acetylglucosamine Diphosphorylase, EC 2.7.7.23
   N-Acetyl-D-glucosamine 1-phosphate + H+ + UTP => Diphosphate + UDP-N-acetyl-alpha-D-glucosamine(2-)  (cytosol)
   Genes: 1116118.3.4594_5_4.peg

6. UDP-N-acetylglucosamine 2-epimerase, EC 5.1.3.14
   UDP-N-acetyl-alpha-D-glucosamine(2-) <=> UDP-N-acetyl-D-mannosamine  (cytosol)
   Genes: WP_000866670.1 or ECBCE034MS14_RS03360

7. UDP-N-acetyl-D-mannosamine oxidoreductase, EC 1.1.1.336
   H2O + 2 NAD+ + UDP-N-acetyl-D-mannosamine => 3 H+ + 2 NADH + UDP-N-acetyl-D-mannosaminouronate  (cytosol)
   Genes: ECBCE034MS14_RS03355 or WP_001697246.1

8. UDP-N-acetyl-D-glucosamine 2-epimerase (Hydrolysis), EC 3.2.1.183, 5.1.3.14, 5.1.3.7
   H2O + UDP-N-acetyl-alpha-D-glucosamine(2-) <=> N-acetyl-D-mannosamine + H+ + UDP  (cytosol)
   Genes: ECBCE034MS14_RS03360 or WP_000866670.1

9. N-Acetyl-D-mannosamine 6-phosphate hydrolase
   N-acetyl-D-mannosamine + phosphate <=> N-acetyl-D-mannosamine 6-phosphate(2-) + H2O  (cytosol)
   Genes: WP_001299673.1

10. UDP-N-Acetylglucosamine 4-Epimerase, EC 5.1.3.7
   UDP-N-acetyl-alpha-D-glucosamine(2-) <=> UDP-N-acetyl-D-galactosamine(2-)  (cytosol)
   Genes: ECBCE034MS14_RS19915 or (WP_001695564.1 or ECBCE034MS14_RS19915)

11. UDP-N-acetylglucosamine acyltransferase, EC 2.3.1.129
   (R)-3-Hydroxytetradecanoyl-[acyl-carrier protein] + UDP-N-acetyl-alpha-D-glucosamine(2-) <=> acyl carrier protein + UDP-3-O-(3-hydroxytetradecanoyl)-N-acetylglucosamine  (cytosol)
   Genes: WP_000565966.1 or ECBCE034MS14_RS22870

12. UDP-N-acetylglucosamine 1-carboxyvinyltransferase (EC 2.5.1.7)
   Phosphoenolpyruvate + UDP-N-acetyl-alpha-D-glucosamine(2-) <=> phosphate + UDP-N-acetyl-3-O-(1-carboxyvinyl)-D-glucosamine  (cytosol)
   Genes: WP_000357259.1 or ECBCE034MS14_RS06320

13. N-Acetylglucosamine-6-Phosphate Deacetylase, EC 3.5.1.25
   N-acetyl-D-glucosamine 6-phosphate(2-) + H2O => Acetate + D-Glucosamine 6-phosphate  (cytosol)
   Genes: WP_001324786.1 or ECBCE034MS14_RS20475 or WP_000271155.1

14. Glucosamine-6-Phosphate Deaminase, EC 3.5.99.6
   D-Glucosamine 6-phosphate + H2O => D-Fructose 6-phosphate + Ammonium  (cytosol)
   Genes: WP_000766897.1 or WP_001695529.1 or ECBCE034MS14_RS20470

15. Glutamine-Fructose-6-Phosphate Transaminase, EC 2.6.1.16
   D-Fructose 6-phosphate + L-glutamine => D-Glucosamine 6-phosphate + L-glutamate  (cytosol)
   Genes: 1116118.3.4593.peg

16. Hexosaminidase, EC 3.2.1.52
   N,N-diacetylchitobiose + H2O <=> 2 N-acetyl-D-glucosamine  (cytosol)
   Genes: WP_000529331.1

17. UDPglucosamine 4-epimerase
   UDP-glucosamine <=> UDP-galactosamine  (cytosol)
   Genes: ECBCE034MS14_RS19915 or WP_001695564.1

18. Hexokinase (D-Glucosamine:ATP), EC 2.7.1.1, 2.7.1.8
   ATP + D-Glucosamine => ADP + D-Glucosamine 6-phosphate + H+  (cytosol)
   Genes: ECBCE034MS14_RS12230 or WP_001208134.1

Genes: WP_000816471.1, WP_000090624.1, ECBCE034MS14_RS00120, WP_000224721.1, ECBCE034MS14_RS06170, WP_001324786.1, ECBCE034MS14_RS20475, WP_000271155.1, WP_000529331.1, ECBCE034MS14_RS06180, WP_001331661.1, ECBCE034MS14_RS06185, WP_000209003.1, WP_001299673.1, ECBCE034MS14_RS19915, WP_001695564.1, WP_000766897.1, WP_001695529.1, ECBCE034MS14_RS20470, 1116118.3.4593.peg, ECBCE034MS14_RS12230, WP_001208134.1, ECBCE034MS14_RS03355, WP_001697246.1, WP_000866670.1, ECBCE034MS14_RS03360, WP_000565966.1, ECBCE034MS14_RS22870, WP_000357259.1, ECBCE034MS14_RS06320, 1116118.3.4594_5_4.peg